AGORA2 Enterobacter nov ERR2221350: Cell wall biosynthesis
Organism: Enterobacter nov ERR2221350
47 reactions and 27 genes.

1. Ethanolamine ammonia-lyase, EC 4.3.1.7
   Ethanolamine → Acetaldehyde + Ammonium  (cytosol)
   Genes: (ERR2221350.contigs.RAST.CDS.4956 or ERR2221350.contigs.RAST.CDS.3967) or (ERR2221350.contigs.RAST.CDS.4955 or ERR2221350.contigs.RAST.CDS.3968)
   Rhea 15316; KEGG R00749; MetaNetX MNXR97968

2. glucosamine-1-phosphate N-acetyltransferase, EC 2.3.1.157
   Acetyl-CoA + D-Glucosamine 1-phosphate → N-Acetyl-D-glucosamine 1-phosphate + CoA + H+  (cytosol)
   Genes: ERR2221350.contigs.RAST.CDS.1018 and ERR2221350.contigs.RAST.CDS.1018
   MetaNetX MNXR2417

3. glutamine synthetase (uaaAgld), EC 6.3.1.2
   ATP + Ammonium + Undecaprenyl-diphospho-N-acetylmuramoyl-(N-acetylglucosamine)-L-alanyl-D-glutamyl-L-lysyl-D-alanyl-D-alanine → ADP + H+ + phosphate + Undecaprenyl-diphospho-N-acetylmuramoyl-(N-acetylglucosamine)-L-alanyl-D-glutaminyl-L-lysyl-D-alanyl-D-alanine  (cytosol)
   Genes: ERR2221350.contigs.RAST.CDS.1061
   MetaNetX MNXR83019

4. Hexadecanoyl(palmitoyl)-glycerol-3-phosphate O-acyltransferase
   Glycerol 3-phosphate + fa6coa,Iso-C16:0 CoA Isohexadecanoyl-CoA ⇌ 1-hexadecanoyl-sn-glycerol 3-phosphate + CoA  (cytosol)
   Genes: ERR2221350.contigs.RAST.CDS.5749 or (ERR2221350.contigs.RAST.CDS.5553 and ERR2221350.contigs.RAST.CDS.1393)
   MetaNetX MNXR80496

5. phosphoglucosamine mutase, EC 5.4.2.10
   D-Glucosamine 1-phosphate ⇌ D-Glucosamine 6-phosphate  (cytosol)
   Genes: ERR2221350.contigs.RAST.CDS.5136
   MetaNetX MNXR4183

6. Polyglycerol-phosphate alpha-glucosyltransferase
   Prenol-45n teichoic acid + 45 UDPglucose ⇌ 45 H+ + Prenol-45n teichoic acid-glucose substituted + 45 UDP  (cytosol)
   Genes: ERR2221350.contigs.RAST.CDS.294 or ERR2221350.contigs.RAST.CDS.295
   MetaNetX MNXR80491

7. Teichoic acid glucose substituted export
   Peptidoglycan polymer (n-1 subunits) + Prenol-45n teichoic acid-glucose substituted ⇌ glycerol teichoic acid (n=45), linked, glucose substituted + Undecaprenyl phosphate  (cytosol)
   Genes: ERR2221350.contigs.RAST.CDS.6248 and unknown gene
   MetaNetX MNXR28653

8. UDP-N-acetylglucosamine:undecaprenylphosphate N-acetylglucosamine -1-phosphate transferase, EC 2.7.8.33
   UDP-N-acetyl-alpha-D-glucosamine(2-) + Undecaprenyl phosphate → UMP + Undecaprenyl diphospho N-acetyl-glucosamine  (cytosol)
   Genes: ERR2221350.contigs.RAST.CDS.3674
   MetaNetX MNXR81467

9. phospho-N-acetylmuramoyl-pentapeptide-transferase (gamma-glutamate), EC 2.7.8.13
   UDP-N-acetylmuramoyl-L-alanyl-gamma-D-glutamyl-L-lysyl-D-alanyl-D-alanine + Undecaprenyl phosphate → Undecaprenyl-diphospho-N-acetylmuramoyl-L-alanyl-gamma-D-glutamyl-L-lysyl-D-alanyl-D-alanine + UMP  (cytosol)
   Genes: ERR2221350.contigs.RAST.CDS.2729
   MetaNetX MNXR55822

10. UDP-N-acetylglucosamine-N-acetylmuramyl-(pentapeptide)pyrophosphoryl-undecaprenol N-acetylglucosamine transferase, EC 2.4.1.227
   Undecaprenyl-diphospho-N-acetylmuramoyl-L-alanyl-gamma-D-glutamyl-L-lysyl-D-alanyl-D-alanine + UDP-N-acetyl-alpha-D-glucosamine(2-) → H+ + Undecaprenyl-diphospho-N-acetylmuramoyl-(N-acetylglucosamine)-L-alanyl-gamma-D-glutamyl-L-lysyl-D-alanyl-D-alanine + UDP  (cytosol)
   Genes: ERR2221350.contigs.RAST.CDS.2726
   MetaNetX MNXR55984

11. glutamine synthetase (uaaGgla), EC 6.3.1.2
   ATP + Ammonium + Undecaprenyl-diphospho-N-acetylmuramoyl-(N-acetylglucosamine)-L-alanyl-gamma-D-glutamyl-L-lysyl-D-alanyl-D-alanine → ADP + H+ + phosphate + Undecaprenyl-diphospho-N-acetylmuramoyl-(N-acetylglucosamine)-L-alanyl-D-isoglutaminyl-L-lysyl-D-alanyl-D-alanine  (cytosol)
   Genes: ERR2221350.contigs.RAST.CDS.1061
   MetaNetX MNXR83020

12. phospho-N-acetylmuramoyl-pentapeptide-transferase (meso-2,6-diaminopimelate), EC 2.7.8.13
   Undecaprenyl phosphate + UDP-N-acetylmuramoyl-L-alanyl-D-glutamyl-meso-2,6-diaminopimeloyl-D-alanyl-D-alanine → Undecaprenyl-diphospho-N-acetylmuramoyl-L-alanyl-D-glutamyl-meso-2,6-diaminopimeloyl-D-alanyl-D-alanine + UMP  (cytosol)
   Genes: ERR2221350.contigs.RAST.CDS.2729
   MetaNetX MNXR4101

13. UDP-N-acetylglucosamine-N-acetylmuramyl-(pentapeptide)pyrophosphoryl-undecaprenol N-acetylglucosamine transferase, EC 2.4.1.227
   UDP-N-acetyl-alpha-D-glucosamine(2-) + Undecaprenyl-diphospho-N-acetylmuramoyl-L-alanyl-D-glutamyl-meso-2,6-diaminopimeloyl-D-alanyl-D-alanine → H+ + Undecaprenyl-diphospho-N-acetylmuramoyl-(N-acetylglucosamine)-L-ala-D-glu-meso-2,6-diaminopimeloyl-D-ala-D-ala + UDP  (cytosol)
   Genes: ERR2221350.contigs.RAST.CDS.2726
   MetaNetX MNXR55985

14. glutamine synthetase (uaagmda), EC 6.3.1.2
   ATP + Ammonium + Undecaprenyl-diphospho-N-acetylmuramoyl-(N-acetylglucosamine)-L-ala-D-glu-meso-2,6-diaminopimeloyl-D-ala-D-ala → ADP + H+ + phosphate + Undecaprenyl-diphospho-N-acetylmuramoyl-(N-acetylglucosamine)-L-alanyl-D-glutaminyl-meso-2,6-diaminopimeloyl-D-alanyl-D-alanine  (cytosol)
   Genes: ERR2221350.contigs.RAST.CDS.1061
   MetaNetX MNXR83021

15. Peptidoglycan subunit synthesis
   Peptidoglycan polymer (n-1 subunits) + H+ + Undecaprenyl-diphospho-N-acetylmuramoyl-(N-acetylglucosamine)-L-ala-D-glu-meso-2,6-diaminopimeloyl-D-ala-D-ala → Peptidoglycan polymer (n subunits) + CO2 + Undecaprenyl diphosphate  (cytosol)
   Genes: ERR2221350.contigs.RAST.CDS.2640 or ERR2221350.contigs.RAST.CDS.2386
   MetaNetX MNXR67415

16. undecaprenyl-diphosphatase, EC 3.6.1.27
   H2O + Undecaprenyl diphosphate → H+ + phosphate + Undecaprenyl phosphate  (cytosol)
   Genes: ERR2221350.contigs.RAST.CDS.5551
   MetaNetX MNXR55989

17. Teichoic acid D-alanine substituted export
   Peptidoglycan polymer (n-1 subunits) + Prenol-45n teichoic acid-alanine substituted ⇌ glycerol teichoic acid (n=45), linked, D-ala substituted + Undecaprenyl phosphate  (cytosol)
   Genes: unknown gene and ERR2221350.contigs.RAST.CDS.6248
   MetaNetX MNXR28654

18. Teichoic acid unsubstituted export
   Peptidoglycan polymer (n-1 subunits) + Prenol-45n teichoic acid ⇌ glycerol teichoic acid (n=45), linked, unsubstituted + Undecaprenyl phosphate  (cytosol)
   Genes: ERR2221350.contigs.RAST.CDS.6248 and unknown gene
   MetaNetX MNXR28652

19. Stearoyl-glycerol-3-phosphate O-acyltransferase
   Glycerol 3-phosphate + Stearoyl-CoA (n-C18:0CoA) → 1-octadecanoyl-sn-glycerol 3-phosphate + CoA  (cytosol)
   Genes: ERR2221350.contigs.RAST.CDS.5749 or (ERR2221350.contigs.RAST.CDS.5553 and ERR2221350.contigs.RAST.CDS.1393)
   MetaNetX MNXR92341

20. Tetradecanoyl-CoA(myristoyl)-glycerol-3-phosphate O-acyltransferase
   Glycerol 3-phosphate + Tetradecanoyl-CoA (n-C14:0CoA) ⇌ 1-tetradecanoyl-sn-glycerol 3-phosphate + CoA  (cytosol)
   Genes: ERR2221350.contigs.RAST.CDS.5749 or (ERR2221350.contigs.RAST.CDS.1393 and ERR2221350.contigs.RAST.CDS.5553)
   MetaNetX MNXR28660

21. dTDP-4-amino-4,6-dideoxy-D-glucose transaminase, EC 2.6.1.59
   dTDP-4-dehydro-6-deoxy-alpha-D-glucose(2-) + L-glutamate → 2-Oxoglutarate + dTDP-4-amino-4,6-dideoxy-D-galactose  (cytosol)
   Genes: ERR2221350.contigs.RAST.CDS.3679
   MetaNetX MNXR76035

22. dTDP-4-amino-4,6-dideoxy-D-glucose acetyltransferase, EC 2.3.1.210
   Acetyl-CoA + dTDP-4-amino-4,6-dideoxy-D-galactose → CoA + dTDP-4-acetamido-4,6-dideoxy-D-galactose + H+  (cytosol)
   Genes: ERR2221350.contigs.RAST.CDS.3678
   MetaNetX MNXR94268

23. DTDP-4-Dehydrorhamnose 3, 5-Epimerase, EC 5.1.3.13
   dTDP-4-dehydro-6-deoxy-alpha-D-glucose(2-) → dTDP-4-dehydro-6-deoxy-L-mannose(2-)  (cytosol)
   Genes: ERR2221350.contigs.RAST.CDS.6257
   MetaNetX MNXR74752

24. Myristoyl-lipoteichoic acid synthesis n=24 linked glucose substituted
   Myristoyllipoteichoic acid (n=24), linked, unsubstituted + 24 UDPglucose ⇌ 24 H+ + Myristoyllipoteichoic acid (n=24), linked, glucose substituted + 24 UDP  (cytosol)
   Genes: ERR2221350.contigs.RAST.CDS.295 or ERR2221350.contigs.RAST.CDS.294
   MetaNetX MNXR80535

25. Palmitoyl-lipoteichoic acid synthesis n=24 linked glucose substituted
   Palmitoyllipoteichoic acid (n=24), linked, unsubstituted + 24 UDPglucose ⇌ 24 H+ + Palmitoyllipoteichoic acid (n=24), linked, glucose substituted + 24 UDP  (cytosol)
   Genes: ERR2221350.contigs.RAST.CDS.294 or ERR2221350.contigs.RAST.CDS.295
   MetaNetX MNXR80534

26. Stearoyl-lipoteichoic acsd synthesis n=24 linked glucose substituted
   Stearoyllipoteichoic acid (n=24), linked, unsubstituted + 24 UDPglucose ⇌ 24 H+ + Stearoyllipoteichoic acid (n=24), linked, glucose substituted + 24 UDP  (cytosol)
   Genes: ERR2221350.contigs.RAST.CDS.294 or ERR2221350.contigs.RAST.CDS.295
   MetaNetX MNXR80536

27. Anteisopentadecanoyl-lipoteichoic acid synthesis n=24 linked glucose substituted
   Anteisopentadecanoyllipoteichoic acid (n=24), linked, unsubstituted + 24 UDPglucose ⇌ Anteisopentadecanoyllipoteichoic acid (n=24), linked, glucose substituted + 24 H+ + 24 UDP  (cytosol)
   Genes: ERR2221350.contigs.RAST.CDS.294 or ERR2221350.contigs.RAST.CDS.295
   MetaNetX MNXR80541

28. Anteisoheptadecanoyl-lipoteichoic acid synthesis n=24 linked glucose substituted
   Anteisoheptadecanoyllipoteichoic acid (n=24), linked, unsubstituted + 24 UDPglucose ⇌ Anteisoheptadecanoyllipoteichoic acid (n=24), linked, glucose substituted + 24 H+ + 24 UDP  (cytosol)
   Genes: ERR2221350.contigs.RAST.CDS.295 or ERR2221350.contigs.RAST.CDS.294
   MetaNetX MNXR80538

29. Isotetradecanoyl-lipoteichoic acid synthesis n=24 linked glucose substituted
   Isotetradecanoyllipoteichoic acid (n=24), linked, unsubstituted + 24 UDPglucose ⇌ 24 H+ + Isotetradecanoyllipoteichoic acid (n=24), linked, glucose substituted + 24 UDP  (cytosol)
   Genes: ERR2221350.contigs.RAST.CDS.295 or ERR2221350.contigs.RAST.CDS.294
   MetaNetX MNXR80539

30. Isopentadecanoyl-lipoteichoic acid synthesis n=24 linked glucose substituted
   Isopentadecanoyllipoteichoic acid (n=24), linked, unsubstituted + 24 UDPglucose ⇌ 24 H+ + Isopentadecanoyllipoteichoic acid (n=24), linked, glucose substituted + 24 UDP  (cytosol)
   Genes: ERR2221350.contigs.RAST.CDS.295 or ERR2221350.contigs.RAST.CDS.294
   MetaNetX MNXR80540

31. Isohexadecanoyl-lipoteichoic acid synthesis n=24 linked glucose substituted
   Isohexadecanoyllipoteichoic acid (n=24), linked, unsubstituted + 24 UDPglucose ⇌ 24 H+ + Isohexadecanoyllipoteichoic acid (n=24), linked, glucose substituted + 24 UDP  (cytosol)
   Genes: ERR2221350.contigs.RAST.CDS.294 or ERR2221350.contigs.RAST.CDS.295
   MetaNetX MNXR80542

32. Isoheptadecanoyl-lipoteichoic acid synthesis n=24 linked glucose substituted
   Isoheptadecanoyllipoteichoic acid (n=24), linked, unsubstituted + 24 UDPglucose ⇌ 24 H+ + Isoheptadecanoyllipoteichoic acid (n=24), linked, glucose substituted + 24 UDP  (cytosol)
   Genes: ERR2221350.contigs.RAST.CDS.295 or ERR2221350.contigs.RAST.CDS.294
   MetaNetX MNXR80537

33. myristoyl-lipoteichoic acid synthesis (n=24), linked, N-acetylglucosamine substituted, EC 2.7.8.-
   Myristoyllipoteichoic acid (n=24), linked, unsubstituted + 24 UDP-N-acetyl-alpha-D-glucosamine(2-) ⇌ 24 H+ + Myristoyllipoteichoic acid (n=24), linked, N-acetyl-D-glucosamine + 24 UDP  (cytosol)
   Genes: ERR2221350.contigs.RAST.CDS.3674
   MetaNetX MNXR67455

34. palmitoyl-lipoteichoic acid synthesis (n=24), linked, N-acetylglucosamine substituted, EC 2.7.8.-
   Palmitoyllipoteichoic acid (n=24), linked, unsubstituted + 24 UDP-N-acetyl-alpha-D-glucosamine(2-) ⇌ 24 H+ + Palmitoyllipoteichoic acid (n=24), linked, N-acetyl-D-glucosamine + 24 UDP  (cytosol)
   Genes: ERR2221350.contigs.RAST.CDS.3674
   MetaNetX MNXR67454

35. stearoyl-lipoteichoic acid synthesis (n=24), linked, N-acetylglucosamine substituted, EC 2.7.8.-
   Stearoyllipoteichoic acid (n=24), linked, unsubstituted + 24 UDP-N-acetyl-alpha-D-glucosamine(2-) ⇌ 24 H+ + Stearoyllipoteichoic acid (n=24), linked, N-acetyl-D-glucosamine + 24 UDP  (cytosol)
   Genes: ERR2221350.contigs.RAST.CDS.3674
   MetaNetX MNXR67456

36. anteisopentadecanoyl-lipoteichoic acid synthesis (n=24), linked, N-acetylglucosamine substituted, EC 2.7.8.-
   Anteisopentadecanoyllipoteichoic acid (n=24), linked, unsubstituted + 24 UDP-N-acetyl-alpha-D-glucosamine(2-) ⇌ Anteisopentadecanoyllipoteichoic acid (n=24), linked, N-acetyl-D-glucosamine + 24 H+ + 24 UDP  (cytosol)
   Genes: ERR2221350.contigs.RAST.CDS.3674
   MetaNetX MNXR67461

37. anteisoheptadecanoyl-lipoteichoic acid synthesis (n=24), linked, N-acetylglucosamine substituted, EC 2.7.8.-
   Anteisoheptadecanoyllipoteichoic acid (n=24), linked, unsubstituted + 24 UDP-N-acetyl-alpha-D-glucosamine(2-) ⇌ Anteisoheptadecanoyllipoteichoic acid (n=24), linked, N-acetyl-D-glucosamine + 24 H+ + 24 UDP  (cytosol)
   Genes: ERR2221350.contigs.RAST.CDS.3674
   MetaNetX MNXR67458

38. isotetradecanoyl-lipoteichoic acid synthesis (n=24), linked, N-acetylglucosamine substituted, EC 2.7.8.-
   Isotetradecanoyllipoteichoic acid (n=24), linked, unsubstituted + 24 UDP-N-acetyl-alpha-D-glucosamine(2-) ⇌ 24 H+ + Isotetradecanoyllipoteichoic acid (n=24), linked, N-acetyl-D-glucosamine + 24 UDP  (cytosol)
   Genes: ERR2221350.contigs.RAST.CDS.3674
   MetaNetX MNXR67459

39. isopentadecanoyl-lipoteichoic acid synthesis (n=24), linked, N-acetylglucosamine substituted, EC 2.7.8.-
   Isopentadecanoyllipoteichoic acid (n=24), linked, unsubstituted + 24 UDP-N-acetyl-alpha-D-glucosamine(2-) ⇌ 24 H+ + Isopentadecanoyllipoteichoic acid (n=24), linked, N-acetyl-D-glucosamine + 24 UDP  (cytosol)
   Genes: ERR2221350.contigs.RAST.CDS.3674
   MetaNetX MNXR67460

40. isohexadecanoyl-lipoteichoic acid synthesis (n=24), linked, N-acetylglucosamine substituted, EC 2.7.8.-
   Isohexadecanoyllipoteichoic acid (n=24), linked, unsubstituted + 24 UDP-N-acetyl-alpha-D-glucosamine(2-) ⇌ 24 H+ + Isohexadecanoyllipoteichoic acid (n=24), linked, N-acetyl-D-glucosamine + 24 UDP  (cytosol)
   Genes: ERR2221350.contigs.RAST.CDS.3674
   MetaNetX MNXR67462

41. isoheptadecanoyl-lipoteichoic acid synthesis (n=24), linked, N-acetylglucosamine substituted, EC 2.7.8.-
   Isoheptadecanoyllipoteichoic acid (n=24), linked, unsubstituted + 24 UDP-N-acetyl-alpha-D-glucosamine(2-) ⇌ 24 H+ + Isoheptadecanoyllipoteichoic acid (n=24), linked, N-acetyl-D-glucosamine + 24 UDP  (cytosol)
   Genes: ERR2221350.contigs.RAST.CDS.3674
   MetaNetX MNXR67457

42. UDP-N-acetylenolpyruvoylglucosamine reductase, EC 1.1.1.158
   H+ + NADPH + UDP-N-acetyl-3-O-(1-carboxyvinyl)-D-glucosamine → NADP+ + UDP-N-acetylmuramate  (cytosol)
   Genes: ERR2221350.contigs.RAST.CDS.44
   MetaNetX MNXR55988

43. UDP-N-acetylmuramoyl-L-alanine synthetase, EC 6.3.2.8
   L-alanine + ATP + UDP-N-acetylmuramate → ADP + H+ + phosphate + UDP-N-acetylmuramoyl-L-alanine  (cytosol)
   Genes: ERR2221350.contigs.RAST.CDS.2725
   MetaNetX MNXR55986

44. UDP-N-acetylmuramoyl-L-alanyl-D-glutamate synthetase, EC 6.3.2.9
   ATP + D-Glutamate + UDP-N-acetylmuramoyl-L-alanine → ADP + H+ + phosphate + UDP-N-acetylmuramoyl-L-alanyl-D-glutamate  (cytosol)
   Genes: ERR2221350.contigs.RAST.CDS.2728
   MetaNetX MNXR5205

45. UDP-N-acetylmuramoyl-L-alanyl-D-glutamyl-meso-2,6-diaminopimelate synthetase, EC 6.3.2.13
   meso-2,6-Diaminoheptanedioate + ATP + UDP-N-acetylmuramoyl-L-alanyl-D-glutamate → ADP + H+ + phosphate + UDP-N-acetylmuramoyl-L-alanyl-D-gamma-glutamyl-meso-2,6-diaminopimelate  (cytosol)
   Genes: ERR2221350.contigs.RAST.CDS.2731
   MetaNetX MNXR5186

46. UDP-N-acetylmuramoyl-L-alanyl-D-glutamyl-meso-2,6-diaminopimeloyl-D-alanyl-D-alanine synthetase, EC 6.3.2.15
   D-Alanyl-D-alanine + ATP + UDP-N-acetylmuramoyl-L-alanyl-D-gamma-glutamyl-meso-2,6-diaminopimelate → ADP + H+ + phosphate + UDP-N-acetylmuramoyl-L-alanyl-D-glutamyl-meso-2,6-diaminopimeloyl-D-alanyl-D-alanine  (cytosol)
   MetaNetX MNXR5251

47. Undecaprenyl diphosphate synthase, EC 2.5.1.31
   Farnesyl diphosphate + 8 Isopentenyl diphosphate → 8 Diphosphate + Undecaprenyl diphosphate  (cytosol)
   Genes: ERR2221350.contigs.RAST.CDS.2614
   MetaNetX MNXR55990

Genes: ERR2221350.contigs.RAST.CDS.3674, ERR2221350.contigs.RAST.CDS.4956, ERR2221350.contigs.RAST.CDS.3967, ERR2221350.contigs.RAST.CDS.4955, ERR2221350.contigs.RAST.CDS.3968, ERR2221350.contigs.RAST.CDS.1018, ERR2221350.contigs.RAST.CDS.1061, ERR2221350.contigs.RAST.CDS.5749, ERR2221350.contigs.RAST.CDS.5553, ERR2221350.contigs.RAST.CDS.1393, ERR2221350.contigs.RAST.CDS.2729, ERR2221350.contigs.RAST.CDS.2640, ERR2221350.contigs.RAST.CDS.2386, ERR2221350.contigs.RAST.CDS.5136, ERR2221350.contigs.RAST.CDS.294, ERR2221350.contigs.RAST.CDS.295, ERR2221350.contigs.RAST.CDS.3678, ERR2221350.contigs.RAST.CDS.3679, ERR2221350.contigs.RAST.CDS.6257, ERR2221350.contigs.RAST.CDS.6248, ERR2221350.contigs.RAST.CDS.2731, ERR2221350.contigs.RAST.CDS.2726, ERR2221350.contigs.RAST.CDS.2728, ERR2221350.contigs.RAST.CDS.2725, ERR2221350.contigs.RAST.CDS.44, ERR2221350.contigs.RAST.CDS.5551, ERR2221350.contigs.RAST.CDS.2614